Methionine and cysteine metabolism in Escherichia coli P0302293 7
Subsystem of AGORA2 Escherichia coli P0302293 7, a genome-scale metabolic model of Escherichia coli P0302293 7, version 2.01. It holds 20 reactions and 22 genes.

reaction | equation | compartment | EC | gene rule | PMID
Methyltransferase | 5 Methyltetrahydropteroyltri L glutamate + S-Adenosyl-L-homocysteine + H+ ⇌ S-Adenosyl-L-methionine + Tetrahydropteroyltri L glutamate | cytosol | 2.1.1.- | ECP03022937_RS21395 | -
S-adenosylhomocysteine nucleosidase reversible | S-Adenosyl-L-homocysteine + H2O ⇌ Adenine + S-Ribosyl-L-homocysteine | cytosol | 3.2.2.9 | ECP03022937_RS00790 and ECP03022937_RS00790 | -
S-ribosylhomocysteine cleavage enzyme | S-Ribosyl-L-homocysteine → 4,5-dihydroxy-2,3-pentanedione + L-homocysteine | cytosol | 4.4.1.21 | ECP03022937_RS15170 | -
Cystathionine Beta-Synthase | L-homocysteine + L-serine → L-cystathionine + H2O | cytosol | 4.2.1.22 | 1125643.3.2640_5.peg or 1125643.3.2646_5.peg | -
cystathionine b-lyase | L-cystathionine + H2O → L-homocysteine + Ammonium + Pyruvate | cytosol | 4.4.1.8 | 1125643.3.3348_18.peg | -
Methionine Synthase | 5-Methyltetrahydrofolate + L-homocysteine → H+ + L-methionine + 5,6,7,8-Tetrahydrofolate | cytosol | 2.1.1.13 | 1125643.3.4377.peg | -
Methionine Adenosyltransferase | ATP + H2O + L-methionine → S-Adenosyl-L-methionine + phosphate + Diphosphate | cytosol | 2.5.1.6 | ECP03022937_RS16540 | -
L-methionine-S-oxide reductase, reversible | L-Methionine Sulfoxide + Reduced thioredoxin ⇌ H2O + L-methionine + Oxidized thioredoxin | cytosol | 1.8.4.13, 1.8.4.14 | ECP03022937_RS23500 | -
cysteine synthase (Thiosulfate) | O-Acetyl-L-serine + Reduced thioredoxin + thiosulfate(2-) ⇌ Acetate + L-cysteine + H+ + Sulfite + Oxidized thioredoxin | cytosol | 2.5.1.47 | ECP03022937_RS13600 | -
Cysteine Desulfhydrase | L-cysteine + H2O → Hydrogen sulfide + Ammonium + Pyruvate | cytosol | 4.4.1.1 | ECP03022937_RS17180 | -
cysteine synthase | O-Acetyl-L-serine + Hydrogen sulfide → Acetate + L-cysteine + H+ | cytosol | 2.5.1.47 | 1125643.3.2640_5.peg or 1125643.3.2646_5.peg | -
O-Acetyl-L-homoserine succinate-lyase (adding cysteine) | O-Acetyl-L-homoserine + L-cysteine → Acetate + L-cystathionine + H+ | cytosol | 2.5.1.48 | 1125643.3.4298.peg | -
O-succinylhomoserine lyase reversible | L-cysteine + O-Succinyl-L-homoserine ⇌ L-cystathionine + H+ + Succinate | cytosol | 4.2.99.9 | ECP03022937_RS22005 | -
O-succinylhomoserine lyase (elimination), reversible | H2O + O-Succinyl-L-homoserine ⇌ 2-Oxobutanoate + H+ + Ammonium + Succinate | cytosol | 4.2.99.9 | ECP03022937_RS22005 | -
5 methyltetrahydropteroyltriglutamate homocysteine S methyltransferase | 5 Methyltetrahydropteroyltri L glutamate + L-homocysteine → L-methionine + Tetrahydropteroyltri L glutamate | cytosol | 2.1.1.14 | 1125643.3.4179_18.peg | -
homoserine O-succinyltransferase | L-homoserine + Succinyl-CoA → CoA + O-Succinyl-L-homoserine | cytosol | 2.3.1.46 | 1125643.3.4368.peg | -
RE3009C | Phosphoadenosine phosphosulfate + Reduced thioredoxin → 2 H+ + adenosine 3,5-bismonophosphate(4-) + Sulfite + Oxidized thioredoxin | cytosol | - | ECP03022937_RS15585 and unknown gene | -
Serine acetyltransferase (EC 2.3.1.30) | Acetyl-CoA + L-serine → O-Acetyl-L-serine + CoA | cytosol | 2.3.1.30 | 1125643.3.349_4.peg or 1125643.3.3953_1.peg | -
2-keto-4-methylthiobutyrate transamination | 2-keto-4-methylthiobutyrate + L-glutamate → 2-Oxoglutarate + L-methionine | cytosol | 2.6.1.5, 2.6.1.57 | ECP03022937_RS02970 | -
L-Serine Ammonia-Lyase Ec:4.3.1.17 | L-serine → Ammonium + Pyruvate | cytosol | 4.3.1.17 | (ECP03022937_RS15725 or ECP03022937_RS10380 or ECP03022937_RS17765) and (ECP03022937_RS10380 or ECP03022937_RS17765 or ECP03022937_RS15725) | -